AGORA 1.03 Lautropia mirabilis ATCC 51599: CoA synthesis
Organism: Lautropia mirabilis ATCC 51599
11 reactions and 8 genes.

1. acyl-carrier protein synthase (ACPS1), EC 2.7.8.7
   apoprotein + Coenzyme A -> acyl carrier protein + proton + adenosine 3,5-bismonophosphate(4-)  (cytosol)
   Genes: unknown gene

2. Pantothenate Kinase (PNTK), EC 2.7.1.33
   ATP + (R)-Pantothenate -> D-4-Phosphopantothenate + ADP + proton  (cytosol)
   Genes: 887898.3.peg.1350

3. Phosphopantothenate-Cysteine Ligase (PPNCL3), EC 6.3.2, 6.3.2.5
   D-4-Phosphopantothenate + ATP + L-cysteine -> N-((R)-4-Phosphopantothenoyl)-L-cysteine + AMP + proton + Diphosphate  (cytosol)
   Genes: 887898.3.peg.352

4. Phosphopantothenoylcysteine Decarboxylase (PPCDC), EC 4.1.1.36
   N-((R)-4-Phosphopantothenoyl)-L-cysteine + proton -> carbon dioxide + Pantetheine 4-phosphate  (cytosol)
   Genes: 887898.3.peg.352

5. Phosphopantetheine Adenylyltransferase (Ec 2.7.7.3) (PTPAT)
   ATP + proton + Pantetheine 4-phosphate -> Dephospho-CoA + Diphosphate  (cytosol)
   Genes: 887898.3.peg.1504

6. Dephospho Coenzyme A Kinase (DPCOAK), EC 2.7.1.24
   ATP + Dephospho-CoA -> ADP + Coenzyme A + proton  (cytosol)
   Genes: 887898.3.peg.625

7. ATP:Pantothenate 4-Phosphotransferase (r0578)
   ATP + pantetheine <-> ADP + proton + Pantetheine 4-phosphate  (cytosol)
   Genes: g.3587.peg.275

8. (R)-4-Phosphopantothenate:L-Cysteine Ligase Ec:6.3.2.5 (r0671)
   D-4-Phosphopantothenate + CTP + L-cysteine -> N-((R)-4-Phosphopantothenoyl)-L-cysteine + CMP + proton + Diphosphate  (cytosol)
   Genes: g.3587.peg.1967

9. 2 dehydropantoate formaldehyde lyase 3 methyl 2 oxobutanoate forming (2DHPL)
   2-Dehydropantoate <-> 3-methyl-2-oxobutanoate + formaldehyde  (cytosol)
   Genes: g.3587.peg.272

10. 3-methyl-2-oxobutanoate hydroxymethyltransferase (MOHMT), EC 2.1.2.11
   3-methyl-2-oxobutanoate + Water + 5,10-Methylenetetrahydrofolate -> 2-Dehydropantoate + 5,6,7,8-Tetrahydrofolate  (cytosol)
   Genes: g.3587.peg.272

11. 2 dehydropantoate 2 reductase (DPRr)
   2-Dehydropantoate + proton + Nicotinamide adenine dinucleotide phosphate - reduced <-> Nicotinamide adenine dinucleotide phosphate + (R)-Pantoate  (cytosol)
   Genes: g.3587.peg.2230